SRR9220050.asm1 (Gibbons-Lab/2021_microbiome_course_data): Aromatic Compounds Degradation, Toluene Pathway
Organism: an organism or community that the file does not name
10 reactions and 1 gene.
The model file names no subsystems; reactions are grouped by the subsystem or pathway that their identifiers have in BiGG, VMH, KEGG or MetaCyc, so a group may be only a fragment of its pathway.

- H+ + NADH + O2 + P-methyltoluene => 4-methylbenzyl alcohol + H2O + NAD+ in the cytosol. Toluene monooxygenase  pWW0 (EC 1.14.13.-), no gene assigned. KEGG R05288; MetaNetX MNXR103354.
- 4-methylbenzyl alcohol + NAD+ => P-methylbenzaldehyde + H+ + NADH in the cytosol. Benzyl alcohol dehydrogenase (EC 1.1.1.21, 1.1.1.90), no gene assigned. KEGG R05282; MetaNetX MNXR95030.
- P-methylbenzaldehyde + H2O + NAD+ => 2 H+ + NADH + P-toluate in the cytosol. Benzaldehyde dehydrogenase (EC 1.2.1.28, 1.2.1.3, 1.2.1.7), no gene assigned. MetaNetX MNXR95031.
- H+ + NADH + O2 + P-toluate => Cis-1,2-Dihydroxy-4-methylcyclohexa-3,5-diene-1-carboxylate + NAD+ in the cytosol. Benzoate 1 2 dioxygenase (EC 1.14.12.-, 1.14.12.10), no gene assigned. KEGG R05290; MetaNetX MNXR103333.
- Cis-1,2-Dihydroxy-4-methylcyclohexa-3,5-diene-1-carboxylate + NAD+ => 4-Methylcatechol + CO2 + NADH in the cytosol. 1 2 dihydrodihydroxybenzoate dehydrogenase (EC 1.3.1.67), no gene assigned. Rhea 24228, 24229; KEGG R05292; MetaNetX MNXR97355.
- 4-Methylcatechol + O2 => H+ + 2-Hydroxy-5-methyl-cis,cis-muconic semialdehyde in the cytosol. Catechol 2 3 dioxygenase (EC 1.13.11.2), no gene assigned. KEGG R05295; MetaNetX MNXR95032.
- H2O + 2-Hydroxy-5-methyl-cis,cis-muconic semialdehyde => 2-Hydroxy-cis-hex-2,4-dienoate + Formate + H+ in the cytosol. 2 hydroxymuconic semi aldehyde  p xylene (EC 3.7.1.9), no gene assigned. KEGG R05865; MetaNetX MNXR138520.
- 2-Hydroxy-cis-hex-2,4-dienoate + H2O => 4-Hydroxy-2-oxohexanoic acid in the cytosol. 2 oxopent 4 enoate hydratase p xylene (EC 4.2.1.132, 4.2.1.80), no gene assigned. KEGG R05864; MetaNetX MNXR138673.
- 4-Hydroxy-2-oxohexanoic acid => Propanal + Pyruvate in the cytosol. 4-hydroxy-2-oxopentanoate aldolase(p-xylene) (EC 4.1.2.n4, 4.1.3.39, 4.1.3.43), encoded by k141_281_11. KEGG R05298; MetaNetX MNXR100680.
- H+ + NADH + O2 + Toluene => Benzyl alcohol + H2O + NAD+ in the cytosol. Toluene monooxygenase  pWW0 (EC 1.14.13, 1.14.13.), no gene assigned. MetaNetX MNXR105230.